AGORA2 Escherichia coli KTE199: Histidine metabolism
Organism: Escherichia coli KTE199
17 reactions and 20 genes.

1. ATP phosphoribosyltransferase, EC 2.4.2.17
   ATP + 5-Phospho-alpha-D-ribose 1-diphosphate -> Diphosphate + 1-(5-Phosphoribosyl)-ATP  (cytosol)
   Genes: 1181745.3.1715_1.peg
   MetaNetX MNXR68424

2. phosphoribosyl-ATP pyrophosphatase, EC 3.6.1.31
   H2O + 1-(5-Phosphoribosyl)-ATP -> H+ + Diphosphate + 1-(5-Phosphoribosyl)-AMP  (cytosol)
   Genes: 1181745.3.1722_5_4.peg
   MetaNetX MNXR4426

3. phosphoribosyl-AMP cyclohydrolase, EC 3.5.4.19
   H2O + 1-(5-Phosphoribosyl)-AMP -> 1-(5-Phosphoribosyl)-5-[(5-phosphoribosylamino)methylideneamino]imidazole-4-carboxamide  (cytosol)
   Genes: 1181745.3.1722_5_4.peg
   MetaNetX MNXR4424

4. 1-(5-phosphoribosyl)-5-[(5-phosphoribosylamino)methylideneamino)imidazole-4-carboxamide isomerase, EC 5.3.1.16
   1-(5-Phosphoribosyl)-5-[(5-phosphoribosylamino)methylideneamino]imidazole-4-carboxamide <-> 5-[(5-phospho-1-deoxyribulos-1-ylamino)methylideneamino]-1-(5-phosphoribosyl)imidazole-4-carboxamide  (cytosol)
   Genes: 1181745.3.1720_6.peg
   MetaNetX MNXR4439

5. Imidazole-glycerol-3-phosphate synthase, EC 2.4.2.-
   L-glutamine + 5-[(5-phospho-1-deoxyribulos-1-ylamino)methylideneamino]-1-(5-phosphoribosyl)imidazole-4-carboxamide -> 5-Amino-1-(5-Phospho-D-ribosyl)imidazole-4-carboxamide + D-erythro-1-(Imidazol-4-yl)glycerol 3-phosphate + L-glutamate + H+  (cytosol)
   Genes: 1181745.3.1719_7.peg
   MetaNetX MNXR31741

6. imidazoleglycerol-phosphate dehydratase, EC 4.2.1.19
   D-erythro-1-(Imidazol-4-yl)glycerol 3-phosphate -> H2O + 3-(Imidazol-4-yl)-2-oxopropyl phosphate  (cytosol)
   Genes: 1181745.3.1718_11_8.peg
   MetaNetX MNXR3090

7. Histidinol-phosphate aminotransferase (EC 2.6.1.9)
   2-Oxoglutarate + L-Histidinol phosphate <-> L-glutamate + 3-(Imidazol-4-yl)-2-oxopropyl phosphate  (cytosol)
   Genes: 1181745.3.1717_9.peg
   MetaNetX MNXR31722

8. formimidoylglutamase, EC 3.5.3.8
   N-Formimidoyl-L-glutamate + H2O + H+ -> Formamide + L-glutamate  (cytosol)
   Genes: A159_RS05850
   MetaNetX MNXR33152

9. histidinol-phosphatase, EC 3.1.3.15
   H2O + L-Histidinol phosphate -> L-Histidinol + phosphate  (cytosol)
   Genes: 1181745.3.1718_11_8.peg
   MetaNetX MNXR2969

10. histidinol dehydrogenase, EC 1.1.1.23
   H2O + L-Histidinol + 2 NAD+ -> 3 H+ + L-histidine + 2 NADH  (cytosol)
   Genes: 1181745.3.1716_15.peg
   MetaNetX MNXR2968

11. Histidase, EC 4.3.1.3
   L-histidine -> Ammonium + Urocanate  (cytosol)
   Genes: A159_RS29360 or WP_001316209.1
   MetaNetX MNXR83116

12. Histidine Decarboxylase, EC 4.1.1.22, 4.1.1.28
   H+ + L-histidine -> CO2 + Histamine  (cytosol)
   Genes: A159_RS06130 or WP_001005579.1
   Rhea 20843; KEGG R01167; MetaNetX MNXR100581

13. L-histidinol:NAD+ oxidoreductase
   L-Histidinol + NAD+ <-> H+ + L-Histidinal + NADH  (cytosol)
   Genes: (WP_001421523.1 or A159_RS16760) or (WP_001421523.1 or A159_RS16760)
   MetaNetX MNXR58251

14. L-histidinal:NAD+ oxidoreductase
   H2O + L-Histidinal + NAD+ -> 2 H+ + L-histidine + NADH  (cytosol)
   Genes: (WP_001421523.1 or A159_RS16760) or (WP_001421523.1 or A159_RS16760)
   MetaNetX MNXR59227

15. Imidazole Acetaldeyde Dehydrogenase, EC 1.2.1.3
   H2O + imidazole-4-acetaldehyde + NAD+ -> 2 H+ + imidazol-4-ylacetate + NADH  (cytosol)
   Genes: WP_001075665.1 or WP_001551836.1 or WP_000115969.1 or WP_000153502.1
   Rhea 31062; KEGG R04065; MetaNetX MNXR95745

16. iad[c] amidohydrolase, EC 3.5.1.4
   H2O + Indole-3-acetamide -> indole-3-acetate + Ammonium  (cytosol)
   Genes: A159_RS02510
   MetaNetX MNXR81679

17. N-Formyl-L-aspartate amidohydrolase
   H2O + N-Formyl-L-aspartate <-> L-aspartate + Formate  (cytosol)
   Genes: A159_RS21785